One subsystem of Path2Models BMID000000141784, a genome-scale metabolic model of Legionella pneumophila subsp. pneumophila ATCC 43290: 26 reactions and 22 genes.
The model assigns no subsystems; reactions are grouped by the KEGG pathway of their KEGG reaction, so a group may be only a fragment of its pathway. Arrows are two-way because the pipeline did not curate directions.

1. Acetyl-CoA:acetyl-CoA C-acetyltransferase, EC 2.3.1.16, 2.3.1.9
   CoA + acetoacetyl-CoA(4-) <=> 2 acetyl-CoA(4-)  (intracellular)
   Genes: lp12_1535 or lp12_1764

2. (S)-3-hydroxy-3-methylglutaryl-CoA acetoacetate-lyase (acetyl-CoA-forming), EC 4.1.3.4
   acetoacetate + acetyl-CoA(4-) <=> (3S)-3-hydroxy-3-methylglutaryl-CoA(5-)  (intracellular)
   Genes: lp12_1769

3. (S)-3-Hydroxy-3-methylglutaryl-CoA hydro-lyase (trans-3-methylglutaconyl-CoA-forming), EC 4.2.1.18
   H2O + 3-methylglutaconyl-CoA <=> (3S)-3-hydroxy-3-methylglutaryl-CoA(5-)  (intracellular)
   Genes: lp12_1767

4. R07600, EC 1.2.4.4
   H(+) + [Dihydrolipoyllysine-residue (2-methylpropanoyl)transferase] S-(2-methylpropanoyl)dihydrolipoyllysine + Thiamine diphosphate <=> 2-Methyl-1-hydroxypropyl-TPP + Enzyme N6-(lipoyl)lysine  (intracellular)
   Genes: lp12_2574

5. R07599, EC 1.2.4.4
   2 H(+) + 3-methyl-2-oxobutanoate + Thiamine diphosphate <=> CO(2) + 2-Methyl-1-hydroxypropyl-TPP  (intracellular)
   Genes: lp12_2574

6. R07603, EC 1.2.4.4
   2 H(+) + (S)-3-methyl-2-oxovalerate + Thiamine diphosphate <=> CO(2) + 2-Methyl-1-hydroxybutyl-TPP  (intracellular)
   Genes: lp12_2574 or lp12_1440

7. R07604, EC 1.2.4.4
   H(+) + [Dihydrolipoyllysine-residue (2-methylpropanoyl)transferase] S-(2-methylbutanoyl)dihydrolipoyllysine + Thiamine diphosphate <=> 2-Methyl-1-hydroxybutyl-TPP + Enzyme N6-(lipoyl)lysine  (intracellular)
   Genes: lp12_2574 or lp12_1440

8. enzyme N6-(dihydrolipoyl)lysine:NAD+ oxidoreductase, EC 1.8.1.4
   H(+) + NADH(2-) + Enzyme N6-(lipoyl)lysine <=> dihydrolipoylprotein + NAD(+)  (intracellular)
   Genes: lp12_1440 or lp12_0537 or lp12_0538 or lp12_0969 or lp12_0970 or lp12_2574 or lp12_1441 or lp12_1442 or lp12_1496 or lp12_1497 or lp12_1498

9. (S)-2-methylbutanoyl-CoA:enzyme N6-(dihydrolipoyl)lysine S-(2-methylbutanoyl)transferase, EC 2.3.1.168
   dihydrolipoylprotein + 2-methylbutanoyl-CoA <=> CoA + [Dihydrolipoyllysine-residue (2-methylpropanoyl)transferase] S-(2-methylbutanoyl)dihydrolipoyllysine  (intracellular)
   Genes: lp12_1440 or lp12_2574

10. (3R)-beta-leucine:NAD+ oxidoreductase(deaminating), EC 1.4.1.9
   H2O + (3R)-beta-leucine zwitterion + NAD(+) <=> H(+) + NADH(2-) + NH4(+) + 3-oxo-4-methylpentanoate  (intracellular)
   Genes: lp12_2268

11. L-leucine:NAD+ oxidoreductase (deaminating), EC 1.4.1.9
   H(+) + NADH(2-) + NH4(+) + 4-methyl-2-oxopentanoate <=> L-leucine zwitterion + H2O + NAD(+)  (intracellular)
   Genes: lp12_2268

12. L-Leucine:2-oxoglutarate aminotransferase, EC 2.6.1.42, 2.6.1.6, 2.6.1.67
   4-methyl-2-oxopentanoate + L-glutamate <=> L-leucine zwitterion + 2-oxoglutarate  (intracellular)
   Genes: lp12_2268

13. L-Valine:2-oxoglutarate aminotransferase, EC 2.6.1.42, 2.6.1.6
   3-methyl-2-oxobutanoate + L-glutamate <=> L-valine zwitterion + 2-oxoglutarate  (intracellular)
   Genes: lp12_2268

14. L-Isoleucine:2-oxoglutarate aminotransferase, EC 2.6.1.42, 2.6.1.67
   2-oxoglutarate + L-isoleucine zwitterion <=> (S)-3-methyl-2-oxovalerate + L-glutamate  (intracellular)
   Genes: lp12_2268

15. L-Valine:NAD+ oxidoreductase(deaminating), EC 1.4.1.23, 1.4.1.9
   H(+) + NADH(2-) + NH4(+) + 3-methyl-2-oxobutanoate <=> L-valine zwitterion + H2O + NAD(+)  (intracellular)
   Genes: lp12_2268

16. 3-Hydroxy-2-methylpropanoate:NAD+ oxidoreductase, EC 1.1.1.31, 1.1.1.35
   3-hydroxy-2-isobutyrate + NAD(+) <=> H(+) + NADH(2-) + (S)-methylmalonate semialdehyde  (intracellular)
   Genes: lp12_1534

17. (S)-Methylmalonate semialdehyde:NAD+ oxidoreductase, EC 1.2.1.3
   H2O + NAD(+) + (S)-methylmalonate semialdehyde <=> 2 H(+) + NADH(2-) + methylmalonate(2-)  (intracellular)
   Genes: lp12_1289

18. (S)-Methylmalonate semialdehyde:NAD+ oxidoreductase (CoA-propanoylating), EC 1.2.1.27
   CoA + NAD(+) + (S)-methylmalonate semialdehyde <=> NADH(2-) + CO(2) + propionyl-CoA(4-)  (intracellular)
   Genes: lp12_0130

19. R07601, EC 1.2.4.4
   2 H(+) + 4-methyl-2-oxopentanoate + Thiamine diphosphate <=> CO(2) + 3-Methyl-1-hydroxybutyl-TPP  (intracellular)
   Genes: lp12_2574

20. R07602, EC 1.2.4.4
   H(+) + [Dihydrolipoyllysine-residue (2-methylpropanoyl)transferase] S-(3-methylbutanoyl)dihydrolipoyllysine + Thiamine diphosphate <=> 3-Methyl-1-hydroxybutyl-TPP + Enzyme N6-(lipoyl)lysine  (intracellular)
   Genes: lp12_2574

21. (2S,3S)-3-hydroxy-2-methylbutanoyl-CoA:NAD+ oxidoreductase, EC 1.1.1.178, 1.1.1.35
   H(+) + NADH(2-) + 2-methylacetoacetyl-CoA(4-) <=> (2S,3S)-3-hydroxy-2-methylbutanoyl-CoA(4-) + NAD(+)  (intracellular)
   Genes: lp12_1534

22. (2S,3S)-3-Hydroxy-2-methylbutanoyl-CoA hydro-liase, EC 4.2.1.17
   H2O + 2-methylbut-2-enoyl-CoA <=> (2S,3S)-3-hydroxy-2-methylbutanoyl-CoA(4-)  (intracellular)
   Genes: lp12_1534

23. 3-Methylcrotonoyl-CoA:carbon-dioxide ligase (ADP-forming), EC 6.4.1.4
   H(+) + ADP + phosphate + 3-methylglutaconyl-CoA <=> ATP + 3-methylbut-2-enoyl-CoA + bicarbonate  (intracellular)
   Genes: lp12_1766 or lp12_1768

24. 3-Hydroxyisopentyl-CoA hydro-lyase, EC 4.2.1.17
   H2O + 3-methylbut-2-enoyl-CoA <=> 3-hydroxyisovaleryl-CoA  (intracellular)
   Genes: lp12_1534

25. 3-methylbutanoyl-CoA:(acceptor) 2,3-oxidoreductase, EC 1.3.8.4, 1.3.8.7, 1.3.99.10, 1.3.99.3
   H(+) + isovaleryl-CoA + FAD <=> H(+) + FADH2 + 3-methylbut-2-enoyl-CoA  (intracellular)
   Genes: lp12_1763

26. (S)-3-Hydroxyisobutyryl-CoA hydro-lyase, EC 4.2.1.17
   H2O + methacrylyl-CoA <=> (S)-3-hydroxyisobutyryl-CoA  (intracellular)
   Genes: lp12_1534

Genes: lp12_1440, lp12_0537, lp12_0538, lp12_0969, lp12_0970, lp12_2574, lp12_1441, lp12_1442, lp12_1496, lp12_1497, lp12_1498, lp12_1535, lp12_1764, lp12_1769, lp12_2268, lp12_1767, lp12_1766, lp12_1768, lp12_1534, lp12_1763, lp12_1289, lp12_0130

Subsystem: Valine, leucine and isoleucine degradation